Results_151006_Anaerobic_0.25_iMM904_NADcorrected_1127_FTHFLm_Rintala_Anaerobic_g_m_n_c (tlawrence3/Tasmanian-Devil): Fatty Acid Metabolism
Organism: Saccharomyces cerevisiae S288C
5 reactions and 5 genes.
The model file names no subsystems; reactions are grouped by the subsystem or pathway that their identifiers have in BiGG, VMH, KEGG or MetaCyc, so a group may be only a fragment of its pathway.

reaction | equation | compartment | EC | gene rule | PMID
Carnitine O aceyltransferase  mitochondrial | O_Acetylcarnitine + Coenzyme_A <=> Acetyl_CoA + L_Carnitine | mitochondrion | 2.3.1.7 | CAT2 [YML042W] | -
Fatty acid synthase  n C80   lumped reaction | Acetyl_CoA + 3 Malonyl_CoA => 3 CO2 + 4 Coenzyme_A + octanoate n C80 | cytosol | 2.3.1.85 | ACB1 [YGR037C] and ACC1 [YNR016C] and (FAS1 [YKL182W] and FAS2 [YPL231W]) | -
Fatty acid synthase  n C100 | Malonyl_CoA + octanoate n C80 => CO2 + Coenzyme_A + Decanoate n C100 | cytosol | 2.3.1.85 | ACB1 [YGR037C] and ACC1 [YNR016C] and (FAS1 [YKL182W] and FAS2 [YPL231W]) | -
Fatty acid synthase  n C120 | Decanoate n C100 + Malonyl_CoA => CO2 + Coenzyme_A + Dodecanoate n C120 | cytosol | 2.3.1.85 | ACB1 [YGR037C] and ACC1 [YNR016C] and (FAS1 [YKL182W] and FAS2 [YPL231W]) | -
Fatty acid synthase  n C140 | Dodecanoate n C120 + Malonyl_CoA => CO2 + Coenzyme_A + tetradecanoate n C140 | cytosol | 2.3.1.85 | ACB1 [YGR037C] and ACC1 [YNR016C] and (FAS1 [YKL182W] and FAS2 [YPL231W]) | -

Genes: CAT2, ACB1, ACC1, FAS1, FAS2